Cyanoamino acid metabolism - Listeria monocytogenes La111 (serotype 1/2a)
KEGG pathway lmoe00460
Organism: Listeria monocytogenes La111 (serotype 1/2a) (Prokaryotes > Bacteria > Bacilli > Listeria)
The steps and any description are KEGG's general ones. This genome's genes are matched to them by orthology.
Class: Metabolism > Metabolism of other amino acids

[Reactions]
L-Asparagine => L-Aspartate. L-Asparagine + H2O <=> L-Aspartate + Ammonia (R00485, EC 3.5.1.1). Catalysed by L-asparaginase: BN418_2329.
Dhurrin => (S)-4-Hydroxymandelonitrile. Dhurrin + H2O <=> (S)-4-Hydroxymandelonitrile + beta-D-Glucose (R10035, EC 3.2.1.21). Catalysed by beta-glucosidase: BN418_2066, BN418_3297; beta-glucosidase: BN418_0342, BN418_0421.
Glycine <=> L-Serine. 5,10-Methylenetetrahydrofolate + Glycine + H2O <=> Tetrahydrofolate + L-Serine (R00945, EC 2.1.2.1). Catalysed by glycine hydroxymethyltransferase: BN418_3004.
Prunasin => Mandelonitrile. Prunasin + H2O <=> Mandelonitrile + D-Glucose (R02558, EC 3.2.1.21). Catalysed by beta-glucosidase: BN418_2066, BN418_3297; beta-glucosidase: BN418_0342, BN418_0421.
Amygdalin => Prunasin. Prunasin + D-Glucose <=> Amygdalin + H2O (R02985, EC 3.2.1.21). Catalysed by beta-glucosidase: BN418_2066, BN418_3297; beta-glucosidase: BN418_0342, BN418_0421.
Lotaustralin => (2R)-2-Hydroxy-2-methylbutanenitrile. Lotaustralin + H2O <=> (2R)-2-Hydroxy-2-methylbutanenitrile + beta-D-Glucose (R10039, EC 3.2.1.21). Catalysed by beta-glucosidase: BN418_2066, BN418_3297; beta-glucosidase: BN418_0342, BN418_0421.
Linamarin => Acetone cyanohydrin. Linamarin + H2O <=> Acetone cyanohydrin + beta-D-Glucose (R10040, EC 3.2.1.21). Catalysed by beta-glucosidase: BN418_2066, BN418_3297; beta-glucosidase: BN418_0342, BN418_0421.
